AGORA2 Cutibacterium acnes HL001PA1: Galactose metabolism
Organism: Cutibacterium acnes HL001PA1
8 reactions and 12 genes.

1. 2-dehydro-3-deoxy-6-phosphogalactonate aldolase (DDPGALA), EC 4.1.2.21
   2-Dehydro-3-deoxy-D-galactonate 6-phosphate <-> Glyceraldehyde 3-phosphate + Pyruvate  (cytosol)
   Genes: HMPREF9603_RS01760 or WP_002512994.1

2. 3-Ketolactose galactohydrolase (KLGH)
   3-Ketolactose + H2O <-> 3-Keto-beta-D-galactose + beta D-glucose  (cytosol)
   Genes: HMPREF9603_RS11790

3. b-galactosidase (LACZ), EC 3.2.1.23
   H2O + Lactose -> D-Galactose + D-glucose  (cytosol)
   Genes: HMPREF9603_RS11790 or HMPREF9603_RS11790

4. Galactokinase (GALK), EC 2.7.1.6
   ATP + D-Galactose -> ADP + D-galactopyranose 1-phosphate + H+  (cytosol)
   Genes: WP_002514638.1 or HMPREF9603_RS03360 or HMPREF9603_RS00340 or WP_002520855.1

5. UDPglucose-Hexose-1-Phosphate Uridylyltransferase (UGLT), EC 2.7.7.12
   D-galactopyranose 1-phosphate + UDPglucose <-> D-Glucose 1-phosphate + UDP-D-galactose(2-)  (cytosol)

6. UTP-Glucose-1-Phosphate Uridylyltransferase (GALU), EC 2.7.7.9
   D-Glucose 1-phosphate + H+ + UTP <-> Diphosphate + UDPglucose  (cytosol)
   Genes: HMPREF9603_RS00725 or WP_002547552.1

7. UDPglucose 4-Epimerase (UDPG4E), EC 5.1.3.2
   UDPglucose <-> UDP-D-galactose(2-)  (cytosol)
   Genes: HMPREF9603_RS02725

8. 1,4-Lactone hydroxyacylhydrolase (LHAH)
   1,4-Lactone + H2O <-> 4-Hydroxyacid + H+  (cytosol)
   Genes: WP_002513276.1 or WP_002513475.1

Genes: HMPREF9603_RS01760, WP_002512994.1, WP_002514638.1, HMPREF9603_RS03360, HMPREF9603_RS00340, WP_002520855.1, HMPREF9603_RS00725, WP_002547552.1, HMPREF9603_RS11790, WP_002513276.1, WP_002513475.1, HMPREF9603_RS02725